One subsystem of 2702.445 (emmamglass/bacterialvaginosis_interactions), a genome-scale metabolic model of Gardnerella vaginalis: 7 reactions and 12 genes.
The model file names no subsystems; reactions are grouped by the subsystem or pathway that their identifiers have in BiGG, VMH, KEGG or MetaCyc, so a group may be only a fragment of its pathway.
The model names genes by KEGG entries, such as gvg:HMPREF0421_21288. These are probably homologs, not this organism's own genes.

1. 1,4-alpha-D-Glucan:orthophosphate alpha-D-glucosyltransferase, EC 2.4.1.1
   Glucose-1-phosphate + Amylose <-> Starch + Phosphate  (cytosol)
   Genes: gvg:HMPREF0421_21288 or gvg:HMPREF0421_20237 or gvg:HMPREF0421_21227 or gvh:HMPREF9231_0306 or gvh:HMPREF9231_1311 or gva:HMPREF0424_0610 or gva:HMPREF0424_0023

2. beta-D-Glucose 1-phosphate 1,6-phosphomutase, EC 5.4.2.6
   beta-D-Glucose 1-phosphate <-> beta-D-Glucose 6-phosphate  (cytosol)
   Genes: aarg:Aargi30884_05980

3. Hexokinase, EC 2.7.1.1, 2.7.1.4
   FRUCTOSE + ATP <-> ADP + H+ + 6-O-phosphonato-beta-D-fructofuranose  (cytosol)
   Genes: gvh:HMPREF9231_0350

4. D-Glucoside glucohydrolase, EC 3.2.1.21
   D-Glucoside + H2O <-> ROH + D-Glucose  (cytosol)
   Genes: now:GBF35_11770

5. Cellobiose Glucohydrolase, EC 3.2.1.21
   CELB + H2O <-> 2 beta-D-Glucose  (cytosol)
   Genes: now:GBF35_11770

6. Isomaltose 6-alpha-D-glucanohydrolase, EC 3.2.1.10
   Brachiose + H2O <-> beta-D-Glucose + ALPHA-D-GLUCOSE  (cytosol)
   Genes: gvh:HMPREF9231_0082

7. Maltose alpha-D-glucosylmutase, EC 5.4.99.16
   Maltose <-> TRHL  (cytosol)
   Genes: gvg:HMPREF0421_20243

Subsystem: Starch and sucrose metabolism